One subsystem of R_intestinalis_L182 (cumbof/muODE), a genome-scale metabolic model of an organism or community that the file does not name: 5 reactions and 2 genes.

reaction | equation | compartment | EC | gene rule | PMID
ATP:nicotinamide-nucleotide adenylyltransferase | ATP + Nicotinamide ribonucleotide <-> PPi + NAD | cytosol | 2.7.7.18 | - | -
Nicotinate-nucleotide:pyrophosphate phosphoribosyltransferase (carboxylating) | H+ + PRPP + Quinolinate -> PPi + CO2 + Nicotinate ribonucleotide | cytosol | 2.4.2.19 | LR027880_1_1834 | -
ATP:nicotinamide-nucleotide adenylyltransferase | ATP + Nicotinate ribonucleotide <-> PPi + Deamido-NAD | cytosol | 2.7.7.18 | - | -
deamido-NAD+:ammonia ligase (AMP-forming) | NH3 + ATP + Deamido-NAD -> PPi + 2 H+ + NAD + AMP | cytosol | 6.3.5.1 | LR027880_1_923 | -
Deamido-NAD+:L-glutamine amido-ligase (AMP-forming) | H2O + ATP + L-Glutamine + Deamido-NAD -> PPi + 2 H+ + NAD + AMP + L-Glutamate | cytosol | 6.3.5.1 | LR027880_1_923 | -

Genes: LR027880_1_923, LR027880_1_1834

Subsystem: NAD biosynthesis from 2-amino-3-carboxymuconate semialdehyde